Vitamin B6 metabolism in Streptococcus agalactiae GB00115
Subsystem of AGORA2 Streptococcus agalactiae GB00115, a genome-scale metabolic model of Streptococcus agalactiae GB00115, version 2.01. It holds 7 reactions and 8 genes.

reaction | equation | compartment | EC | gene rule | PMID
PERD: Erythronate 4-phosphate (4per) dehydrogenase | 4-Phospho-D-erythronate + Nicotinamide adenine dinucleotide <=> proton + Nicotinamide adenine dinucleotide - reduced + 2-Oxo-3-hydroxy-4-phosphobutanoate | cytosol | 1.1.1.290 | 1154903.3.730_4.peg or 1154903.3.731_4.peg | -
OHPBAT: O-Phospho-4-hydroxy-L-threonine:2-oxoglutarate aminotransferase | L-glutamate + 2-Oxo-3-hydroxy-4-phosphobutanoate <=> 2-Oxoglutarate + O-Phospho-4-hydroxy-L-threonine | cytosol | 2.6.1.52 | 1154903.3.733.peg | -
4HTHRS: 4-Hydroxy-L-threonine synthase | Water + O-Phospho-4-hydroxy-L-threonine => 4-Hydroxy-L-threonine + hydrogenphosphate | cytosol | 4.2.3.1 | WP_001029129.1 or SAG0312_RS119295 | -
PLPS: Pyridoxine biosynthesis glutamine amidotransferase | Glyceraldehyde 3-phosphate + L-glutamine + D-ribulose 5-phosphate(2-) => L-glutamate + 3 Water + proton + hydrogenphosphate + Pyridoxal 5-phosphate | cytosol | 2.4.2.- | - | -
PYDAMK: Pyridoxamine Kinase | ATP + Pyridoxamine => ADP + proton + Pyridoxamine 5-phosphate | cytosol | 2.7.1.35 | SAG0312_RS113480 or WP_001220331.1 | -
PYDXK: Pyridoxal Kinase | ATP + Pyridoxal => ADP + proton + Pyridoxal 5-phosphate | cytosol | 2.7.1.35 | 1154903.3.1652_12.peg | -
PYDXNK: Pyridoxine Kinase | ATP + Pyridoxine => ADP + proton + Pyridoxine 5-phosphate | cytosol | 2.7.1.35 | WP_001220331.1 or SAG0312_RS113480 | -